Peptide Degradation in Bacteroides thetaiotaomicron VPI-5482
Subsystem of Model Exported from COBRA Toolbox (danielriosgarza/hungerGamesModel), a genome-scale metabolic model of Bacteroides thetaiotaomicron VPI-5482. It holds 30 reactions and 19 genes.

reaction | equation | compartment | EC | gene rule | PMID
D-alanine-D-alanine dipeptidase, extracellular | H2O + D-Alanyl-D-alanine -> 2 D-Alanine | extracellular | 3.4.17.14 | BT_3007 or BT_3187 | -
Hydrolysis of L-alanyl-L-aspartate | H2O + L-alanyl-L-aspartate <-> L-Alanine + L-Aspartate | cytoplasm | - | BT_3464 or BT_3926 or BT_3996 or BT_0149 or BT_4193 or BT_3254 or BT_1260 or BT_1261 or BT_1314 or BT_1838 | -
Hydrolysis of L-alanyl-L-glutamine | H2O + L-alanyl-L-glutamine <-> L-Alanine + L-Glutamine | cytoplasm | - | BT_3464 or BT_3926 or BT_3996 or BT_0149 or BT_4193 or BT_3254 or BT_1260 or BT_1261 or BT_1314 or BT_1838 | -
Hydrolysis of L-alanyl-L-glutamate | H2O + L-alanyl-L-glutamate <-> L-Glutamate + L-Alanine | cytoplasm | - | BT_3464 or BT_3926 or BT_3996 or BT_0149 or BT_4193 or BT_3254 or BT_1260 or BT_1261 or BT_1314 or BT_1838 | -
Hydrolysis of L-alanylglycine | H2O + L-alanylglycine <-> L-Alanine + Glycine | cytoplasm | - | BT_3464 or BT_3926 or BT_3996 or BT_0149 or BT_4193 or BT_3254 or BT_1260 or BT_1261 or BT_1314 or BT_1838 | -
Hydrolysis of L-alanyl-L-histidine | H2O + L-alanyl-L-histidine <-> L-Alanine + L-Histidine | cytoplasm | - | BT_3464 or BT_3926 or BT_3996 or BT_0149 or BT_4193 or BT_3254 or BT_1260 or BT_1261 or BT_1314 or BT_1838 | -
Hydrolysis of L-alanyl-L-leucine | H2O + L-alanyl-L-leucine <-> L-Alanine + L-Leucine | cytoplasm | - | BT_3464 or BT_3926 or BT_3996 or BT_0149 or BT_4193 or BT_3254 or BT_1260 or BT_1261 or BT_1314 or BT_1838 | -
Hydrolysis of L-alanyl-L-threonine | H2O + L-alanyl-L-threonine <-> L-Alanine + L-Threonine | cytoplasm | - | BT_3464 or BT_3926 or BT_3996 or BT_0149 or BT_4193 or BT_3254 or BT_1260 or BT_1261 or BT_1314 or BT_1838 | -
Hydrolysis of L-methionyl-L-alanine | H2O + L-methionyl-L-alanine <-> L-Alanine + L-Methionine | cytoplasm | - | BT_3464 or BT_3926 or BT_3996 or BT_0149 or BT_4193 or BT_3254 or BT_1260 or BT_1261 or BT_1314 or BT_1838 | -
Hydrolysis of Glycyl-L-methionine | H2O + Glycyl-L-methionine <-> Glycine + L-Methionine | cytoplasm | - | BT_3464 or BT_3926 or BT_3996 or BT_0149 or BT_4193 or BT_3254 or BT_1260 or BT_1261 or BT_1314 | -
Hydrolysis of Glycyl-L-asparagine | H2O + Glycyl-L-asparagine <-> Glycine + L-Asparagine | cytoplasm | - | BT_3464 or BT_3926 or BT_3996 or BT_0149 or BT_4193 or BT_3254 or BT_1260 or BT_1261 or BT_1314 | -
Hydrolysis of Glycyl-L-aspartate | H2O + Glycyl-L-aspartate <-> L-Aspartate + Glycine | cytoplasm | - | BT_3464 or BT_3926 or BT_3996 or BT_0149 or BT_4193 or BT_3254 or BT_1260 or BT_1261 or BT_1314 | -
Hydrolysis of Glycyl-L-glutamine | H2O + Glycyl-L-glutamine <-> L-Glutamine + Glycine | cytoplasm | - | BT_3464 or BT_3926 or BT_3996 or BT_0149 or BT_4193 or BT_3254 or BT_1260 or BT_1261 or BT_1314 | -
Hydrolysis of Glycyl-L-glutamate | H2O + Glycyl-L-glutamate <-> L-Glutamate + Glycine | cytoplasm | - | BT_3464 or BT_3926 or BT_3996 or BT_0149 or BT_4193 or BT_3254 or BT_1260 or BT_1261 or BT_1314 | -
hydrolysis of Glycylleucine in the small intestine for cellular uptake | H2O + Glycylleucine <-> Glycine + L-Leucine | cytoplasm | 3.4.13.19, 3.4.13.18 | BT_3464 or BT_3926 or BT_3996 or BT_0149 or BT_4193 or BT_3254 or BT_1260 or BT_1261 or BT_1314 | -
hydrolysis of Prolylglycine in the small intestine for cellular uptake | H2O + Glycylproline <-> Glycine + L-Proline | cytoplasm | 3.4.13.9 | BT_3464 or BT_3926 or BT_3996 or BT_0149 or BT_4193 or BT_3254 or BT_1260 or BT_1261 or BT_1314 | -
Hydrolysis of Glycyl-L-tyrosine | H2O + Glycyl-L-tyrosine <-> L-Tyrosine + Glycine | cytoplasm | - | BT_3464 or BT_3926 or BT_3996 or BT_0149 or BT_4193 or BT_3254 or BT_1260 or BT_1261 or BT_1314 | -
alanyl aminopeptidase (cys-gly) | H2O + Cys-Gly -> Glycine + L-Cysteine | cytoplasm | 3.4.11.2 | BT_0638 or BT_1615 or BT_2706 or BT_4045 | -
aminopeptidase (pro-gly) | H2O + L-Prolinylglycine -> Glycine + L-Proline | cytoplasm | - | BT_3464 or BT_3926 or BT_3996 or BT_0149 or BT_4193 or BT_3254 or BT_1260 or BT_1261 or BT_1314 | -
hydrolysis of Prolylglycine by predicted non-cytosolic proline peptidase | H2O + L-Prolinylglycine -> L-Proline + Glycine | extracellular | 3.4.13.9 | BT_0587 | -
Hydrolysis of L-argininyl-L-arginine | H2O + L-argininyl-L-arginine <-> 2 L-Arginine | cytoplasm | - | BT_1846 | -
Hydrolysis of L-phenylalanyl-L-arginine | H2O + L-phenylalanyl-L-arginine <-> L-Arginine + L-Phenylalanine | cytoplasm | - | BT_1846 | -
hydrolysis of glycylycine, irreversible | H2O + Glycyl-glycine -> 2 Glycine | cytoplasm | - | BT_3464 or BT_3926 or BT_3996 or BT_0149 or BT_4193 or BT_3254 or BT_1260 or BT_1261 or BT_1314 | -
hydrolysis of Glycylleucine by predicted non-cytosolic leucine peptidase | H2O + Glycylleucine -> Glycine + L-Leucine | extracellular | 3.4.11.15 | BT_2548 | -
hydrolysis of glycylphenylalanine, irreversible | H2O + Glycylphenylalanine -> Glycine + L-Phenylalanine | cytoplasm | - | BT_3464 or BT_3926 or BT_3996 or BT_0149 or BT_4193 or BT_3254 or BT_1260 or BT_1261 or BT_1314 | -
hydrolysis of Glycylproline by predicted non-cytosolic proline peptidase | H2O + Glycylproline -> L-Proline + Glycine | extracellular | 3.4.13.9 | BT_0587 | -
Hydrolysis of L-Leucylglycine | H2O + Leucylglycine -> Glycine + L-Leucine | cytoplasm | - | BT_3464 or BT_3926 or BT_3996 or BT_0149 or BT_4193 or BT_3254 or BT_1260 or BT_1261 or BT_1314 | -
hydrolysis of Leucylglycine by predicted non-cytosolic leucine peptidase | H2O + Leucylglycine -> Glycine + L-Leucine | extracellular | 3.4.11.15 | BT_2548 | -
Hydrolysis of L-leucyl-L-leucine | H2O + Leucylleucine -> 2 L-Leucine | cytoplasm | - | BT_3464 or BT_3926 or BT_3996 or BT_0149 or BT_4193 or BT_3254 or BT_1260 or BT_1261 or BT_1314 | -
hydrolysis of Leucylleucine by predicted non-cytosolic leucine peptidase | H2O + Leucylleucine -> 2 L-Leucine | extracellular | 3.4.11.15 | BT_2548 | -